One subsystem of Lactobacillus reuteri strain 111v (Tjmoutinho/Lactobacillus), a genome-scale metabolic model of Limosilactobacillus reuteri: 3 reactions and 6 genes.
The model file names no subsystems; reactions are grouped by the subsystem or pathway that their identifiers have in BiGG, VMH, KEGG or MetaCyc, so a group may be only a fragment of its pathway.

1. ATP:glycerol 3-phosphotransferase, EC 2.7.1.30
   ATP + Glycerol <-> ADP + H+ + Glycerol-3-phosphate  (cytosol)
   Genes: 1598_._329_._peg_._342

2. Glycerol:NAD+ oxidoreductase, EC 1.1.1.-, 1.1.1.1, 1.1.1.21
   NAD + Glycerol <-> NADH + H+ + D-Glyceraldehyde  (cytosol)
   Genes: 1598_._329_._peg_._1425 or 1598_._329_._peg_._2211 or 1598_._329_._peg_._2250 or 1598_._329_._peg_._741

3. propane-1,3-diol:NAD+ 1-oxidoreductase, EC 1.1.1.202
   NAD + 1,3-Propanediol <-> NADH + H+ + 3-Hydroxypropanal  (cytosol)
   Genes: 1598_._329_._peg_._19 or 1598_._329_._peg_._19

Subsystem: Glycerolipid metabolism